# Phosphatidylethanolamine Biosynthesis PE(22:6(4Z,7Z,10Z,13E,15E,19Z)-OH(17)/18:0) (SMP0127593, PW129212)

Organism: Homo sapiens
Category: Metabolic

## Summary
Phosphatidylethanolamines (PE) are a class of phospholipids that incorporate a phosphoric acid headgroup into a diacylglycerol backbone. They are the second most abundant phospholipid in eukaryotic cell membranes, and contrary to phosphatidylcholine, it is concentrated with phosphatidylserine in the cell membrane's inner leaflet. In Homo sapiens, there exist two phosphatidylethanolamine biosynthesis pathways. In the visualization, all enzymes that are dark green in colour are membrane-localized. The first pathway synthesizes phosphatidylethanolamine from ethanolamine via the Kennedy pathway. First, the cytosol-localized enzyme choline/ethanolamine kinase catalyzes the conversion of choline into phosphocholine. Second, choline-phosphate cytidylyltransferase, localized to the endoplasmic reticulum membrane, catalyzes the conversion of phosphocholine to CDP-choline. Last, choline/ethanolaminephosphotransferase catalyzes phosphatidylcholine biosynthesis from CDP-choline. It requires either magnesium or manganese ions as cofactors. Phosphatidylethanolamine is also synthesized from phosphatidylserine at the mitochondrial inner membrane by phosphatidylserine decarboxylase. Phosphatidylserine, itself, is synthesized using a base-exchange reaction with phosphatidylcholine. This reaction is catalyzed by phosphatidylserine synthase which is located in the endoplasmic reticulum membrane.

## Reactions among these elements
1. Ethanolamine + Adenosine triphosphate => O-Phosphoethanolamine + Adenosine diphosphate + Hydrogen Ion; catalyst: Choline/ethanolamine kinase (CHKA)
2. Cytidine triphosphate + O-Phosphoethanolamine => Pyrophosphate + CDP-ethanolamine; catalyst: Ethanolamine-phosphate cytidylyltransferase (PCYT2)

## Proteins
Choline/ethanolamine kinase (CHKB, Q9Y259); Ethanolamine-phosphate cytidylyltransferase (PCYT2, Q99447); PhosphatidylSerine SYnthase; Choline/EthanolaminePhosphoTransferase

## Genes in the diagram
CHKA, PTDSS1, PISD, CEPT1

## Metabolites
Adenosine diphosphate; Adenosine triphosphate; Carbon dioxide; CDP-ethanolamine; Choline; Cytidine monophosphate; Cytidine triphosphate; Ethanolamine; Hydrogen Ion; L-Serine; O-Phosphoethanolamine; Phosphatidylcholine; Pyrophosphate

## References
PMID 22791820, PMID 10893425, PMID 19915674, PMID 1618328, PMID 16554811, PMID 15489334, PMID 9083101, PMID 14702039